ATP-driven transport in an organism or community that the file does not name
Subsystem of SRR9220353.asm1 (Gibbons-Lab/2021_microbiome_course_data), a genome-scale metabolic model of an organism or community that the file does not name. It holds 13 reactions and 17 genes.
The model file names no subsystems; reactions are grouped by the subsystem or pathway that their identifiers have in BiGG, VMH, KEGG or MetaCyc, so a group may be only a fragment of its pathway.

reaction | equation | compartment | EC | gene rule | PMID
ARGabc: L-arginine transport via ABC system | L-Arginine [extracellular space] + ATP [cytosol] + H2O [cytosol] => ADP [cytosol] + L-Arginine [cytosol] + H+ [cytosol] + Phosphate [cytosol] | several | 3.6.3.21 | k141_111_603 or k141_111_796 or k141_77_109 or k141_77_110 or (k141_111_795 and k141_111_796) or (k141_111_794 and k141_111_796 and k141_77_110) | -
ASNabc: L-asparagine transport via ABC system | L-Asparagine [extracellular space] + ATP [cytosol] + H2O [cytosol] => ADP [cytosol] + L-Asparagine [cytosol] + H+ [cytosol] + Phosphate [cytosol] | several | - | k141_111_603 or k141_111_796 or k141_77_109 or k141_77_110 | -
GLYabc: Glycine transport via ABC system | ATP [cytosol] + Glycine [extracellular space] + H2O [cytosol] => ADP [cytosol] + Glycine [cytosol] + H+ [cytosol] + Phosphate [cytosol] | several | - | k141_111_603 or k141_111_796 or k141_77_109 or k141_77_110 | -
LYSabc: L-lysine transport via ABC system | ATP [cytosol] + H2O [cytosol] + L-Lysine [extracellular space] => ADP [cytosol] + H+ [cytosol] + L-Lysine [cytosol] + Phosphate [cytosol] | several | 3.6.3.21 | k141_111_603 or k141_111_796 or k141_77_109 or k141_77_110 | -
NAabc | ATP [cytosol] + H2O [cytosol] + Sodium [extracellular space] => ADP [cytosol] + H+ [cytosol] + Sodium [cytosol] + Phosphate [cytosol] | several | - | k141_111_811 | -
NO3abc | ATP [cytosol] + H2O [cytosol] + Nitrate [extracellular space] => ADP [cytosol] + H+ [cytosol] + Nitrate [cytosol] + Phosphate [cytosol] | several | - | k141_111_603 or k141_146_133 | -
PHEabc | ATP [cytosol] + H2O [cytosol] + L-Phenylalanine [extracellular space] => ADP [cytosol] + H+ [cytosol] + L-Phenylalanine [cytosol] + Phosphate [cytosol] | several | - | k141_111_603 or k141_111_796 or k141_77_109 or k141_77_110 | -
PPATabc | ATP [cytosol] + H2O [cytosol] + Phosphonate [extracellular space] => ADP [cytosol] + H+ [cytosol] + Phosphate [cytosol] + Phosphonate [cytosol] | several | - | k141_135_30 or k141_135_31 | -
RAFFabc: Raffinose transport via ABC system (import) | ATP [cytosol] + H2O [cytosol] + Raffinose [extracellular space] => ADP [cytosol] + H+ [cytosol] + Phosphate [cytosol] + Raffinose [cytosol] | several | - | k141_126_59 and k141_126_60 and k141_126_61 | -
SERabc: L-serine transport via ABC system | ATP [cytosol] + H2O [cytosol] + L-Serine [extracellular space] => ADP [cytosol] + H+ [cytosol] + Phosphate [cytosol] + L-Serine [cytosol] | several | - | k141_111_603 or k141_111_796 or k141_77_109 or k141_77_110 | -
THRabc: L-threonine transport via ABC system | ATP [cytosol] + H2O [cytosol] + L-Threonine [extracellular space] => ADP [cytosol] + H+ [cytosol] + Phosphate [cytosol] + L-Threonine [cytosol] | several | - | k141_111_603 or k141_111_796 or k141_77_109 or k141_77_110 or (k141_69_73 and k141_69_74 and k141_69_75 and k141_69_76) | -
TRPabc | ATP [cytosol] + H2O [cytosol] + L-Tryptophan [extracellular space] => ADP [cytosol] + H+ [cytosol] + Phosphate [cytosol] + L-Tryptophan [cytosol] | several | - | k141_111_603 or k141_111_796 or k141_77_109 or k141_77_110 | -
TYRabc | ATP [cytosol] + H2O [cytosol] + L-Tyrosine [extracellular space] => ADP [cytosol] + H+ [cytosol] + Phosphate [cytosol] + L-Tyrosine [cytosol] | several | - | k141_111_603 or k141_111_796 or k141_77_109 or k141_77_110 | -

Genes: k141_111_603, k141_111_796, k141_77_109, k141_77_110, k141_111_795, k141_111_794, k141_111_811, k141_146_133, k141_135_30, k141_135_31, k141_126_59, k141_126_60, k141_126_61, k141_69_73, k141_69_74, k141_69_75, k141_69_76